Cardiolipin Biosynthesis CL(15:0/18:0/i-20:0/a-21:0) (SMP0221884)

Organism: Homo sapiens
Category: Metabolite Pathway / Metabolic

Summary:
Cardiolipin (CL) is an important component of the inner mitochondrial membrane where it constitutes about 20% of the total lipid composition. It is essential for the optimal function of numerous enzymes that are involved in mitochondrial energy metabolism (Wikipedia). Cardiolipin biosynthesis occurs mainly in the mitochondria, but there also exists an alternative synthesis route for CDP-diacylglycerol that takes place in the endoplasmic reticulum. This second route may supplement this pathway. All membrane-localized enzymes are coloured dark green in the image. First, dihydroxyacetone phosphate (or glycerone phosphate) from glycolysis is used by the cytosolic enzyme glycerol-3-phosphate dehydrogenase [NAD(+)] to synthesize sn-glycerol 3-phosphate. Second, the mitochondrial outer membrane enzyme glycerol-3-phosphate acyltransferase esterifies an acyl-group to the sn-1 position of sn-glycerol 3-phosphate to form 1-acyl-sn-glycerol 3-phosphate (lysophosphatidic acid or LPA). Third, the enzyme 1-acyl-sn-glycerol-3-phosphate acyltransferase converts LPA into phosphatidic acid (PA or 1,2-diacyl-sn-glycerol 3-phosphate) by esterifying an acyl-group to the sn-2 position of the glycerol backbone. PA is then transferred to the inner mitochondrial membrane to continue cardiolipin synthesis. Fourth, magnesium-dependent phosphatidate cytidylyltransferase catalyzes the conversion of PA into CDP-diacylglycerol. Fifth, CDP-diacylglycerol--glycerol-3-phosphate 3-phosphatidyltransferase synthesizes phosphatidylglycerophosphate (PGP). Sixth, phosphatidylglycerophosphatase and protein-tyrosine phosphatase dephosphorylates PGP to form phosphatidylglycerol (PG). Last, cardiolipin synthase catalyzes the synthesis of cardiolipin by transferring a phosphatidyl group from a second CDP-diacylglycerol to PG. It requires a divalent metal cation cofactor.

Proteins:
Glycerol-3-phosphate dehydrogenase [NAD(+)], cytoplasmic (GPD1, P21695); 1-Acyl-sn-glycerol-3-phosphate acyltransferase epsilon (AGPAT5, Q9NUQ2); Phosphatidate cytidylyltransferase 2 (CDS2, O95674); CDP-diacylglycerol--glycerol-3-phosphate 3-phosphatidyltransferase, mitochondrial (PGS1, Q32NB8); Phosphatidylglycerophosphatase and protein-tyrosine phosphatase 1 (PTPMT1, Q8WUK0); Cardiolipin synthase (CRLS1, Q9UJA2)

Metabolites:
CDP-DG(15:0/15:0); Cytidine monophosphate; Cytidine triphosphate; Dihydroxyacetone phosphate; Glycerol 3-phosphate; LysoPA(15:0/0:0); NAD; NADH; Oleoyl-CoA; PA(15:0/15:0); PG(16:0/16:0); PGP(15:0/15:0); Tetradecanoyl-CoA 

Reactions among these elements:
1. Dihydroxyacetone phosphate + NADH => Glycerol 3-phosphate + NAD; catalyst: Glycerol-3-phosphate dehydrogenase [NAD(+)], cytoplasmic (GPD1)
2. CDP-DG(15:0/15:0) + Glycerol 3-phosphate => PGP(15:0/15:0) + Cytidine monophosphate; catalyst: CDP-diacylglycerol--glycerol-3-phosphate 3-phosphatidyltransferase, mitochondrial

References:
PMID 16678169, PMID 21173190, PMID 22409430, PMID 18238778, PMID 24549054, PMID 7772607, PMID 14702039, PMID 17974005